MetaCyc:guanosine ribonucleotides de novo biosynthesis in an organism or community that the file does not name
Subsystem of Model Exported from COBRA Toolbox (emilpaulitz/PCM), a genome-scale metabolic model of an organism or community that the file does not name. It holds 4 reactions and 2 genes.

1. ATP:GDP phosphotransferase, EC 2.7.4.6
   Adenosine 5-triphosphate + Guanosine diphosphate → Adenosine 5-diphosphate + Guanosine triphosphate  (chloroplast)
   Genes: ATws_4_5G61690
   Rhea 27686, 27687; KEGG R00330; MetaNetX MNXR190718

2. ATP:GMP phosphotransferase, EC 2.7.4.8
   Adenosine 5-triphosphate + GMP ⇌ Adenosine 5-diphosphate + Guanosine diphosphate + 2 H+, proton  (chloroplast)
   Genes: At3g06200
   Rhea 20780, 20781; KEGG R00332; MetaNetX MNXR188119
   Note: Imported from aragem model, gpr from Uniprot

3. IMP:NAD+ oxidoreductase, EC 1.1.1.205
   H2O, water + NAD+ + H+, proton + Inosine 5-Monophosphate ⇌ NADH + Xanthosine 5'-phosphate  (chloroplast)
   Rhea 11708, 11709; KEGG R01130; MetaNetX MNXR188253
   Note: Evidence and GPR from Uniprot or BRENDA

4. xanthosine-5'-phosphate:L-glutamine amido-ligase (AMP-forming), EC 6.3.5.2
   H2O, water + Adenosine 5-triphosphate + Glutamine + Xanthosine 5'-phosphate → Diphosphate, Pyrophosphate + Adenosine 5-monophosphate + Glutamate + 2 H+, proton + GMP  (chloroplast)
   Rhea 11680, 11681; KEGG R01231; MetaNetX MNXR188149
   Note: Evidence and GPR from Uniprot or BRENDA

Genes: ATws_4_5G61690, At3g06200